Path2Models BMID000000141606: D-Alanine metabolism
Organism: Lactobacillus delbrueckii subsp. bulgaricus (strain ATCC BAA-365)
3 reactions and 4 genes.
The model assigns no subsystems; reactions are grouped by the KEGG pathway of their KEGG reaction, so a group may be only a fragment of its pathway. Arrows are two-way because the pipeline did not curate directions.

reaction | equation | compartment | EC | gene rule | PMID
D-alanine:D-alanine ligase (ADP-forming) | H(+) + D-alanyl-D-alanine + ADP + phosphate <=> 2 D-alanine zwitterion + ATP | intracellular | 6.3.2.4 | LBUL_0161 | -
alanine racemase | D-alanine zwitterion <=> L-alanine zwitterion | intracellular | 5.1.1.1 | LBUL_0315 | -
D-Alanine:poly(ribitol phosphate) ligase (AMP-forming) | H(+) + diphosphate(3-) + AMP + O-D-alanyl-poly(ribitol phosphate) <=> D-alanine zwitterion + poly(ribitol phosphate) + ATP | intracellular | 6.1.1.13 | LBUL_1983 or LBUL_1985 | -

Genes: LBUL_0161, LBUL_0315, LBUL_1983, LBUL_1985